Heme synthesis in Streptococcus agalactiae GB00614
Subsystem of AGORA2 Streptococcus agalactiae GB00614, a genome-scale metabolic model of Streptococcus agalactiae GB00614, version 2.01. It holds 7 reactions and 1 gene.

reaction | equation | compartment | EC | gene rule | PMID
FCLTc: Ferrochelatase, Cytosol | Fe2+ + Protoporphyrin → 2 H+ + Protoheme | cytosol | - | - | -
G1SAT: glutamate-1-semialdehyde aminotransferase | L-Glutamate 1-semialdehyde ⇌ 5-Amino-4-oxopentanoate | cytosol | 5.4.3.8 | - | -
PPBNGS: Porphobilinogen Synthase | 2 5-Amino-4-oxopentanoate → 2 H2O + H+ + Porphobilinogen | cytosol | 4.2.1.24 | - | -
HMBS: Hydroxymethylbilane Synthase | H2O + 4 Porphobilinogen → Hydroxymethylbilane + 4 Ammonium | cytosol | 2.5.1.61, 4.3.1.8 | - | -
UPP3S: Uroporphyrinogen-Iii Synthase | Hydroxymethylbilane → H2O + Uroporphyrinogen III | cytosol | 4.2.1.75 | - | -
UPPDC1: Uroporphyrinogen Decarboxylase (Uroporphyrinogen Iii) | 4 H+ + Uroporphyrinogen III → 4 CO2 + Coproporphyrinogen III | cytosol | 4.1.1.37 | - | -
CPPPGO: Coproporphyrinogen Oxidase (O2 Required) | Coproporphyrinogen III + 2 H+ + O2 → 2 CO2 + 2 H2O + Protoporphyrinogen IX | cytosol | 1.3.3.3 | SAG0333_RS117700 | -